bin5.mdl (vicru93/Community-scale-metabolic-modelling-in-AD): Lysine biosynthesis
Organism: an organism or community that the file does not name
10 reactions and 16 genes.
The model file names no subsystems; reactions are grouped by the subsystem or pathway that their identifiers have in BiGG, VMH, KEGG or MetaCyc, so a group may be only a fragment of its pathway.

1. UDP-N-acetylmuramoyl-L-alanyl-D-glutamate:(L)-meso-2,6-diaminoheptanedioate gamma-ligase (ADP-forming) (rxn02011_c0), EC 6.3.2.13
   ATP + meso-2,6-Diaminopimelate + UDP-N-acetylmuramoyl-L-alanyl-D-glutamate -> ADP + Phosphate + H+ + UDP-N-acetylmuramoyl-L-alanyl-D-gamma-glutamyl-meso-2-6-diaminopimelate  (cytosol)
   Genes: bin5_SPAdes_re-assembly_contigs.fa_assembly.RAST.CDS.689 and bin5_SPAdes_re-assembly_contigs.fa_assembly.RAST.CDS.689_mRNA
   Rhea 23677, 23679; KEGG R02788; MetaNetX MNXR107722, MNXR138890

2. UDP-N-acetylmuramoyl-L-alanyl-D-glutamyl-meso-2,6-diaminoheptanedioate:D-alanyl-D-alanine ligase(ADP-forming) (rxn03164_c0), EC 6.3.2.10, 6.3.2.15
   ATP + Ala-Ala + UDP-N-acetylmuramoyl-L-alanyl-D-gamma-glutamyl-meso-2-6-diaminopimelate -> ADP + Phosphate + H+ + UDP-N-acetylmuramoyl-L-alanyl-D-glutamyl-6-carboxy-L-lysyl-D-alanyl- D-alanine  (cytosol)
   Genes: bin5_SPAdes_re-assembly_contigs.fa_assembly.RAST.CDS.690_mRNA and bin5_SPAdes_re-assembly_contigs.fa_assembly.RAST.CDS.690
   Rhea 28375, 28377; KEGG R04617; MetaNetX MNXR139294

3. meso-2,6-diaminoheptanedioate:NADP+ oxidoreductase (deaminating) (rxn01991_c0), EC 1.4.1.16
   H2O + NADP + meso-2,6-Diaminopimelate <-> NADPH + NH3 + H+ + L-2-Amino-6-oxopimelate  (cytosol)
   Genes: bin5_SPAdes_re-assembly_contigs.fa_assembly.RAST.CDS.881 and bin5_SPAdes_re-assembly_contigs.fa_assembly.RAST.CDS.881_mRNA
   Rhea 13564; KEGG R02755; MetaNetX MNXR107706

4. rxn03012 (rxn03012_c0), EC 3.5.99.-
   L-2-Amino-6-oxopimelate -> H2O + H+ + tetrahydrodipicolinate  (cytosol)
   Rhea 24798, 24800; KEGG R04336; MetaNetX MNXR139271, MNXR108820

5. 2,3,4,5-Tetrahydrodipicolinate:NADP+ oxidoreductase (rxn02929_c0), EC 1.3.1.26
   NADP + tetrahydrodipicolinate <-> NADPH + H+ + Dihydrodipicolinate  (cytosol)
   Genes: bin5_SPAdes_re-assembly_contigs.fa_assembly.RAST.CDS.1047_mRNA and bin5_SPAdes_re-assembly_contigs.fa_assembly.RAST.CDS.1047
   Rhea 35334; KEGG R04199; MetaNetX MNXR139260, MNXR142020

6. 2,3,4,5-tetrahydrodipicolinate:NADP+ 4-oxidoreductase (rxn39452_c0)
   H2O + NADP + tetrahydrodipicolinate <-> NADPH + H+ + (2S,4S)-4-Hydroxy-2,3,4,5-tetrahydrodipicolinate  (cytosol)
   Genes: bin5_SPAdes_re-assembly_contigs.fa_assembly.RAST.CDS.1047_mRNA and bin5_SPAdes_re-assembly_contigs.fa_assembly.RAST.CDS.1047
   KEGG R04199

7. 2,3,4,5-tetrahydrodipicolinate:NAD+ 4-oxidoreductase (rxn39451_c0), EC 1.17.1.8
   H2O + NAD + tetrahydrodipicolinate <-> NADH + H+ + (2S,4S)-4-Hydroxy-2,3,4,5-tetrahydrodipicolinate  (cytosol)
   Genes: bin5_SPAdes_re-assembly_contigs.fa_assembly.RAST.CDS.1047_mRNA and bin5_SPAdes_re-assembly_contigs.fa_assembly.RAST.CDS.1047
   KEGG R04198

8. meso-2,6-diaminoheptanedioate carboxy-lyase (L-lysine-forming) (rxn00313_c0), EC 4.1.1.20
   H+ + meso-2,6-Diaminopimelate -> CO2 + L-Lysine  (cytosol)
   Genes: bin5_SPAdes_re-assembly_contigs.fa_assembly.RAST.CDS.513 and bin5_SPAdes_re-assembly_contigs.fa_assembly.RAST.CDS.513_mRNA
   Rhea 15104, 15102; KEGG R00451; MetaNetX MNXR97141

9. N-Succinyl-LL-2,6-diaminoheptanedioate amidohydrolase (rxn01973_c0), EC 3.5.1.18
   H2O + N-Succinyl-L-2,6-diaminopimelate <-> Succinate + LL-2,6-Diaminopimelate  (cytosol)
   Genes: bin5_SPAdes_re-assembly_contigs.fa_assembly.RAST.CDS.1097 and bin5_SPAdes_re-assembly_contigs.fa_assembly.RAST.CDS.1097_mRNA
   Rhea 22611; KEGG R02734; MetaNetX MNXR104300

10. L-aspartate-4-semialdehyde hydro-lyase [adding pyruvate and cyclizing; (2S,4S)-4-hydroxy-2,3,4,5-tetrahydrodipicolinate-forming] (rxn40037_c0), EC 4.3.3.7
   Pyruvate + L-Aspartate4-semialdehyde -> H2O + H+ + (2S,4S)-4-Hydroxy-2,3,4,5-tetrahydrodipicolinate  (cytosol)
   Genes: bin5_SPAdes_re-assembly_contigs.fa_assembly.RAST.CDS.1048 and bin5_SPAdes_re-assembly_contigs.fa_assembly.RAST.CDS.195_mRNA and bin5_SPAdes_re-assembly_contigs.fa_assembly.RAST.CDS.1048_mRNA and bin5_SPAdes_re-assembly_contigs.fa_assembly.RAST.CDS.195
   KEGG R10147; MetaNetX MNXR113514

Genes: bin5_SPAdes_re-assembly_contigs.fa_assembly.RAST.CDS.689, bin5_SPAdes_re-assembly_contigs.fa_assembly.RAST.CDS.689_mRNA, bin5_SPAdes_re-assembly_contigs.fa_assembly.RAST.CDS.881, bin5_SPAdes_re-assembly_contigs.fa_assembly.RAST.CDS.881_mRNA, bin5_SPAdes_re-assembly_contigs.fa_assembly.RAST.CDS.513, bin5_SPAdes_re-assembly_contigs.fa_assembly.RAST.CDS.513_mRNA, bin5_SPAdes_re-assembly_contigs.fa_assembly.RAST.CDS.690_mRNA, bin5_SPAdes_re-assembly_contigs.fa_assembly.RAST.CDS.690, bin5_SPAdes_re-assembly_contigs.fa_assembly.RAST.CDS.1047_mRNA, bin5_SPAdes_re-assembly_contigs.fa_assembly.RAST.CDS.1047, bin5_SPAdes_re-assembly_contigs.fa_assembly.RAST.CDS.1097, bin5_SPAdes_re-assembly_contigs.fa_assembly.RAST.CDS.1097_mRNA, bin5_SPAdes_re-assembly_contigs.fa_assembly.RAST.CDS.1048, bin5_SPAdes_re-assembly_contigs.fa_assembly.RAST.CDS.195_mRNA, bin5_SPAdes_re-assembly_contigs.fa_assembly.RAST.CDS.1048_mRNA, bin5_SPAdes_re-assembly_contigs.fa_assembly.RAST.CDS.195